Aminobenzoate degradation - Rhodococcus sp. WB1
KEGG pathway rhow00627
Organism: Rhodococcus sp. WB1 (Prokaryotes > Bacteria > Actinomycetota > Rhodococcus)
Genes are placed on KEGG's reference pathway by orthology. The organism may not use every step.
Class: Metabolism > Xenobiotics biodegradation and metabolism

Reactions
Benzoyl phosphate => Benzoate. Benzoyl phosphate + H2O <=> Benzoate + Orthophosphate (R01421, EC 3.6.1.7). Catalysed by acylphosphatase: A4U64_13375.
4-Hydroxybenzaldehyde => 4-Hydroxybenzoate. 4-Hydroxybenzaldehyde + NAD+ + H2O <=> 4-Hydroxybenzoate + NADH + H+ (R01293, EC 1.2.1.28). Catalysed by benzaldehyde dehydrogenase (NAD): A4U64_15655.
Links Ferulate and Feruloyl-CoA. Ferulate + CoA + ATP <=> Feruloyl-CoA + Products of ATP breakdown (R05744, EC 6.2.1.34). Catalysed by trans-feruloyl-CoA synthase: A4U64_21735.
Benzaldehyde => Benzoate. Benzaldehyde + NAD+ + H2O <=> Benzoate + NADH + H+ (R01419, EC 1.2.1.28). Catalysed by benzaldehyde dehydrogenase (NAD): A4U64_15655.
Crotonoyl-CoA => (S)-3-Hydroxybutanoyl-CoA. (S)-3-Hydroxybutanoyl-CoA <=> Crotonoyl-CoA + H2O (R03026, EC 4.2.1.17). Catalysed by enoyl-CoA hydratase: A4U64_08185, A4U64_14595.
Thiobenzamide => Thiobenzamide S-oxide. Thiobenzamide + Oxygen + NADPH + H+ <=> Thiobenzamide S-oxide + NADP+ + H2O (R07836, EC 1.14.13.-). Catalysed by monooxygenase: A4U64_01410.
Thiobenzamide S-oxide => Thiobenzamide S,S-dioxide. Thiobenzamide S-oxide + NADPH + H+ + Oxygen <=> Thiobenzamide S,S-dioxide + NADP+ + H2O (R07837, EC 1.14.13.-). Catalysed by monooxygenase: A4U64_01410.
Benzonitrile => Benzoate. Benzonitrile + 2 H2O <=> Benzoate + Ammonia (R05591, EC 3.5.5.1). Catalysed by nitrilase: A4U64_19900.
Benzamide => Benzoate. Benzamide + H2O <=> Benzoate + Ammonia (R05590, EC 3.5.1.4). Catalysed by amidase: A4U64_08220, A4U64_08690, A4U64_16945, A4U64_21985, A4U64_22385.
o-Methoxyphenol => Catechol. o-Methoxyphenol + [Reduced NADPH---hemoprotein reductase] + Oxygen <=> Catechol + [Oxidized NADPH---hemoprotein reductase] + Formaldehyde + H2O (R12301, EC 1.14.14.-). Catalysed by aromatic O-demethylase, cytochrome P450 subunit: A4U64_00140; aromatic O-demethylase, reductase subunit: A4U64_00135.
